DHQTi (BioSystemsUM/BioISO): Cell Envelope Biosynthesis
Organism: Escherichia coli str. K-12 substr. MG1655
134 reactions and 53 genes.

reaction | equation | compartment | EC | gene rule | PMID
3OAR40: 3-oxoacyl-[acyl-carrier-protein] reductase (n-C4:0) | Acetoacetyl-ACP + H+ + Nicotinamide adenine dinucleotide phosphate - reduced ⇌ (3R)-3-Hydroxyacyl-[acyl-carrier protein] + Nicotinamide adenine dinucleotide phosphate | cytoplasm | 1.1.1.100 | fabG | -
3HAD40: 3-hydroxyacyl-[acyl-carrier-protein] dehydratase (n-C4:0) | (3R)-3-Hydroxyacyl-[acyl-carrier protein] → But-2-enoyl-[acyl-carrier protein] + H2O | cytoplasm | 4.2.1.58 | fabA or fabZ | -
EAR40x: enoyl-[acyl-carrier-protein] reductase (NADH) (n-C4:0) | But-2-enoyl-[acyl-carrier protein] + H+ + Nicotinamide adenine dinucleotide - reduced → Butyryl-ACP (n-C4:0ACP) + Nicotinamide adenine dinucleotide | cytoplasm | 1.3.1.9 | fabI | -
3OAS60: 3-oxoacyl-[acyl-carrier-protein] synthase (n-C6:0) | Butyryl-ACP (n-C4:0ACP) + H+ + Malonyl-[acyl-carrier protein] → 3-Oxohexanoyl-[acyl-carrier protein] + acyl carrier protein + CO2 | cytoplasm | 2.3.1.41 | fabF or fabB | -
3OAR60: 3-oxoacyl-[acyl-carrier-protein] reductase (n-C6:0) | 3-Oxohexanoyl-[acyl-carrier protein] + H+ + Nicotinamide adenine dinucleotide phosphate - reduced ⇌ (R)-3-Hydroxyhexanoyl-[acyl-carrier protein] + Nicotinamide adenine dinucleotide phosphate | cytoplasm | 1.1.1.100 | fabG | -
3HAD60: 3-hydroxyacyl-[acyl-carrier-protein] dehydratase (n-C6:0) | (R)-3-Hydroxyhexanoyl-[acyl-carrier protein] → H2O + trans-Hex-2-enoyl-[acyl-carrier protein] | cytoplasm | 4.2.1.58 | fabA or fabZ | -
EAR60x: enoyl-[acyl-carrier-protein] reductase (NADH) (n-C6:0) | H+ + Nicotinamide adenine dinucleotide - reduced + trans-Hex-2-enoyl-[acyl-carrier protein] → Hexanoyl-ACP (n-C6:0ACP) + Nicotinamide adenine dinucleotide | cytoplasm | 1.3.1.9 | fabI | -
3OAS80: 3-oxoacyl-[acyl-carrier-protein] synthase (n-C8:0) | H+ + Hexanoyl-ACP (n-C6:0ACP) + Malonyl-[acyl-carrier protein] → 3-Oxooctanoyl-[acyl-carrier protein] + acyl carrier protein + CO2 | cytoplasm | 2.3.1.41 | fabB or fabF | -
3OAR80: 3-oxoacyl-[acyl-carrier-protein] reductase (n-C8:0) | 3-Oxooctanoyl-[acyl-carrier protein] + H+ + Nicotinamide adenine dinucleotide phosphate - reduced ⇌ (R)-3-Hydroxyoctanoyl-[acyl-carrier protein] + Nicotinamide adenine dinucleotide phosphate | cytoplasm | 1.1.1.100 | fabG | -
3HAD80: 3-hydroxyacyl-[acyl-carrier-protein] dehydratase (n-C8:0) | (R)-3-Hydroxyoctanoyl-[acyl-carrier protein] → H2O + trans-Oct-2-enoyl-[acyl-carrier protein] | cytoplasm | 4.2.1.58 | fabA or fabZ | -
EAR80x: enoyl-[acyl-carrier-protein] reductase (NADH) (n-C8:0) | H+ + Nicotinamide adenine dinucleotide - reduced + trans-Oct-2-enoyl-[acyl-carrier protein] → Nicotinamide adenine dinucleotide + Octanoyl-ACP (n-C8:0ACP) | cytoplasm | 1.3.1.9 | fabI | -
3OAS100: 3-oxoacyl-[acyl-carrier-protein] synthase (n-C10:0) | H+ + Malonyl-[acyl-carrier protein] + Octanoyl-ACP (n-C8:0ACP) → 3-Oxodecanoyl-[acyl-carrier protein] + acyl carrier protein + CO2 | cytoplasm | 2.3.1.41 | fabB or fabF | -
3OAR100: 3-oxoacyl-[acyl-carrier-protein] reductase (n-C10:0) | 3-Oxodecanoyl-[acyl-carrier protein] + H+ + Nicotinamide adenine dinucleotide phosphate - reduced ⇌ (R)-3-Hydroxydecanoyl-[acyl-carrier protein] + Nicotinamide adenine dinucleotide phosphate | cytoplasm | 1.1.1.100 | fabG | -
3HAD100: 3-hydroxyacyl-[acyl-carrier-protein] dehydratase (n-C10:0) | (R)-3-Hydroxydecanoyl-[acyl-carrier protein] → H2O + trans-Dec-2-enoyl-[acyl-carrier protein] | cytoplasm | 4.2.1.60 | fabA or fabZ | -
EAR100x: enoyl-[acyl-carrier-protein] reductase (NADH) (n-C10:0) | H+ + Nicotinamide adenine dinucleotide - reduced + trans-Dec-2-enoyl-[acyl-carrier protein] → Decanoyl-ACP (n-C10:0ACP) + Nicotinamide adenine dinucleotide | cytoplasm | 1.3.1.9 | fabI | -
3OAS120: 3-oxoacyl-[acyl-carrier-protein] synthase (n-C12:0) | Decanoyl-ACP (n-C10:0ACP) + H+ + Malonyl-[acyl-carrier protein] → 3-Oxododecanoyl-[acyl-carrier protein] + acyl carrier protein + CO2 | cytoplasm | 2.3.1.41 | fabF or fabB | -
3OAR120: 3-oxoacyl-[acyl-carrier-protein] reductase (n-C12:0) | 3-Oxododecanoyl-[acyl-carrier protein] + H+ + Nicotinamide adenine dinucleotide phosphate - reduced ⇌ (R)-3-Hydroxydodecanoyl-[acyl-carrier protein] + Nicotinamide adenine dinucleotide phosphate | cytoplasm | 1.1.1.100 | fabG | -
3HAD120: 3-hydroxyacyl-[acyl-carrier-protein] dehydratase (n-C12:0) | (R)-3-Hydroxydodecanoyl-[acyl-carrier protein] → H2O + trans-Dodec-2-enoyl-[acyl-carrier protein] | cytoplasm | 4.2.1.61 | fabZ or fabA | -
EAR120x: enoyl-[acyl-carrier-protein] reductase (NADH) (n-C12:0) | H+ + Nicotinamide adenine dinucleotide - reduced + trans-Dodec-2-enoyl-[acyl-carrier protein] → Dodecanoyl-ACP (n-C12:0ACP) + Nicotinamide adenine dinucleotide | cytoplasm | 1.3.1.9 | fabI | -
3OAS140: 3-oxoacyl-[acyl-carrier-protein] synthase (n-C14:0) | Dodecanoyl-ACP (n-C12:0ACP) + H+ + Malonyl-[acyl-carrier protein] → 3-Oxotetradecanoyl-[acyl-carrier protein] + acyl carrier protein + CO2 | cytoplasm | 2.3.1.41 | fabB or fabF | -
3OAR140: 3-oxoacyl-[acyl-carrier-protein] reductase (n-C14:0) | 3-Oxotetradecanoyl-[acyl-carrier protein] + H+ + Nicotinamide adenine dinucleotide phosphate - reduced ⇌ (R)-3-Hydroxytetradecanoyl-[acyl-carrier protein] + Nicotinamide adenine dinucleotide phosphate | cytoplasm | 1.1.1.100 | fabG | -
3HAD140: 3-hydroxyacyl-[acyl-carrier-protein] dehydratase (n-C14:0) | (R)-3-Hydroxytetradecanoyl-[acyl-carrier protein] → H2O + trans-Tetradec-2-enoyl-[acyl-carrier protein] | cytoplasm | 4.2.1.61 | fabA or fabZ | -
EAR140x: enoyl-[acyl-carrier-protein] reductase (NADH) (n-C14:0) | H+ + Nicotinamide adenine dinucleotide - reduced + trans-Tetradec-2-enoyl-[acyl-carrier protein] → Myristoyl-ACP (n-C14:0ACP) + Nicotinamide adenine dinucleotide | cytoplasm | 1.3.1.9 | fabI | -
3OAS160: 3-oxoacyl-[acyl-carrier-protein] synthase (n-C16:0) | H+ + Malonyl-[acyl-carrier protein] + Myristoyl-ACP (n-C14:0ACP) → 3-Oxohexadecanoyl-[acyl-carrier protein] + acyl carrier protein + CO2 | cytoplasm | 2.3.1.41 | fabB or fabF | -
3OAR160: 3-oxoacyl-[acyl-carrier-protein] reductase (n-C16:0) | 3-Oxohexadecanoyl-[acyl-carrier protein] + H+ + Nicotinamide adenine dinucleotide phosphate - reduced ⇌ R-3-hydroxypalmitoyl-[acyl-carrier protein] + Nicotinamide adenine dinucleotide phosphate | cytoplasm | 1.1.1.100 | fabG | -
3HAD160: 3-hydroxyacyl-[acyl-carrier-protein] dehydratase (n-C16:0) | R-3-hydroxypalmitoyl-[acyl-carrier protein] → H2O + trans-Hexadec-2-enoyl-[acyl-carrier protein] | cytoplasm | 4.2.1.61 | fabA or fabZ | -
EAR160x: enoyl-[acyl-carrier-protein] reductase (NADH) (n-C16:0) | H+ + Nicotinamide adenine dinucleotide - reduced + trans-Hexadec-2-enoyl-[acyl-carrier protein] → Nicotinamide adenine dinucleotide + Palmitoyl-ACP (n-C16:0ACP) | cytoplasm | 1.3.1.9 | fabI | -
3OAS180: 3-oxoacyl-[acyl-carrier-protein] synthase (n-C18:0) | H+ + Malonyl-[acyl-carrier protein] + Palmitoyl-ACP (n-C16:0ACP) → 3-Oxooctadecanoyl-[acyl-carrier protein] + acyl carrier protein + CO2 | cytoplasm | 2.3.1.41 | fabF or fabB | -
3OAR180: 3-oxoacyl-[acyl-carrier-protein] reductase (n-C18:0) | 3-Oxooctadecanoyl-[acyl-carrier protein] + H+ + Nicotinamide adenine dinucleotide phosphate - reduced ⇌ (R)-3-Hydroxyoctadecanoyl-[acyl-carrier protein] + Nicotinamide adenine dinucleotide phosphate | cytoplasm | 1.1.1.100 | fabG | -
3HAD180: 3-hydroxyacyl-[acyl-carrier-protein] dehydratase (n-C18:0) | (R)-3-Hydroxyoctadecanoyl-[acyl-carrier protein] → H2O + trans-octadec-2-enoyl-[acyl-carrier protein] | cytoplasm | 4.2.1.61 | fabA or fabZ | -
EAR180x: enoyl-[acyl-carrier-protein] reductase (NADH) (n-C18:0) | H+ + Nicotinamide adenine dinucleotide - reduced + trans-octadec-2-enoyl-[acyl-carrier protein] → Nicotinamide adenine dinucleotide + Octadecanoyl-ACP (n-C18:0ACP) | cytoplasm | 1.3.1.9 | fabI | -
EAR180y: enoyl-[acyl-carrier-protein] reductase (NADPH) (n-C18:0) | H+ + Nicotinamide adenine dinucleotide phosphate - reduced + trans-octadec-2-enoyl-[acyl-carrier protein] → Nicotinamide adenine dinucleotide phosphate + Octadecanoyl-ACP (n-C18:0ACP) | cytoplasm | 1.3.1.10 | fabI | -
AACPS1: acyl-[acyl-carrier-protein] synthetase (n-C14:0) | acyl carrier protein + ATP + tetradecanoate (n-C14:0) → AMP + Myristoyl-ACP (n-C14:0ACP) + Diphosphate | cytoplasm | 6.2.1.20 | aas and acpP | -
FA140ACPHi: fatty-acyl-ACP hydrolase | H2O + Myristoyl-ACP (n-C14:0ACP) → acyl carrier protein + H+ + tetradecanoate (n-C14:0) | cytoplasm | 3.1.2.14 | acpH | -
AACPS2: acyl-[acyl-carrier-protein] synthetase  (n-C14:1) | acyl carrier protein + ATP + tetradecenoate (n-C14:1) → AMP + Diphosphate + cis-tetradec-7-enoyl-[acyl-carrier protein] (n-C14:1) | cytoplasm | 6.2.1.20 | aas and acpP | -
3OAS161: 3-oxoacyl-[acyl-carrier-protein] synthase (n-C16:1) | H+ + Malonyl-[acyl-carrier protein] + cis-tetradec-7-enoyl-[acyl-carrier protein] (n-C14:1) → 3-oxo-cis-palm-9-eoyl-[acyl-carrier protein] + acyl carrier protein + CO2 | cytoplasm | 2.3.1.41 | fabB | -
3OAR161: 3-oxoacyl-[acyl-carrier-protein] reductase (n-C16:1) | 3-oxo-cis-palm-9-eoyl-[acyl-carrier protein] + H+ + Nicotinamide adenine dinucleotide phosphate - reduced → (R)-3-hydroxy-cis-palm-9-eoyl-[acyl-carrier protein] + Nicotinamide adenine dinucleotide phosphate | cytoplasm | 1.1.1.100 | fabG | -
3HAD161: 3-hydroxyacyl-[acyl-carrier-protein] dehydratase (n-C16:1) | (R)-3-hydroxy-cis-palm-9-eoyl-[acyl-carrier protein] → H2O + trans-3-cis-9-palmitoleoyl-[acyl-carrier protein] | cytoplasm | 4.2.1.61 | fabZ or fabA | -
EAR161x: enoyl-[acyl-carrier-protein] reductase (NADH) (n-C16:1) | H+ + Nicotinamide adenine dinucleotide - reduced + trans-3-cis-9-palmitoleoyl-[acyl-carrier protein] → cis-hexadec-9-enoyl-[acyl-carrier protein] (n-C16:1) + Nicotinamide adenine dinucleotide | cytoplasm | 1.3.1.9 | fabI | -
3OAS181: 3-oxoacyl-[acyl-carrier-protein] synthase (n-C18:1) | H+ + cis-hexadec-9-enoyl-[acyl-carrier protein] (n-C16:1) + Malonyl-[acyl-carrier protein] → 3-oxo-cis-vacc-11-enoyl-[acyl-carrier protein] + acyl carrier protein + CO2 | cytoplasm | 2.3.1.41 | fabF | -
3OAR181: 3-oxoacyl-[acyl-carrier-protein] reductase (n-C18:1) | 3-oxo-cis-vacc-11-enoyl-[acyl-carrier protein] + H+ + Nicotinamide adenine dinucleotide phosphate - reduced → (R)-3-hydroxy-cis-vacc-11-enoyl-[acyl-carrier protein] + Nicotinamide adenine dinucleotide phosphate | cytoplasm | 1.1.1.100 | fabG | -
3HAD181: 3-hydroxyacyl-[acyl-carrier-protein] dehydratase (n-C18:1) | (R)-3-hydroxy-cis-vacc-11-enoyl-[acyl-carrier protein] → H2O + trans-3-cis-11-vacceoyl-[acyl-carrier protein] | cytoplasm | 4.2.1.61 | fabA or fabZ | -
EAR181x: enoyl-[acyl-carrier-protein] reductase (NADH) (n-C18:1) | H+ + Nicotinamide adenine dinucleotide - reduced + trans-3-cis-11-vacceoyl-[acyl-carrier protein] → Nicotinamide adenine dinucleotide + cis-octadec-11-enoyl-[acyl-carrier protein] (n-C18:1) | cytoplasm | 1.3.1.9 | fabI | -
EAR181y: enoyl-[acyl-carrier-protein] reductase (NADPH) (n-C18:1) | H+ + Nicotinamide adenine dinucleotide phosphate - reduced + trans-3-cis-11-vacceoyl-[acyl-carrier protein] → Nicotinamide adenine dinucleotide phosphate + cis-octadec-11-enoyl-[acyl-carrier protein] (n-C18:1) | cytoplasm | 1.3.1.10 | fabI | -
AACPS3: acyl-[acyl-carrier-protein] synthetase  (n-C16:0) | acyl carrier protein + ATP + Hexadecanoate (n-C16:0) → AMP + Palmitoyl-ACP (n-C16:0ACP) + Diphosphate | cytoplasm | 6.2.1.20 | aas and acpP | -
FA160ACPHi: fatty-acyl-ACP hydrolase | H2O + Palmitoyl-ACP (n-C16:0ACP) → acyl carrier protein + H+ + Hexadecanoate (n-C16:0) | cytoplasm | 3.1.2.14 | acpH | -
AACPS4: acyl-[acyl-carrier-protein] synthetase  (n-C16:1) | acyl carrier protein + ATP + Hexadecenoate (n-C16:1) → AMP + cis-hexadec-9-enoyl-[acyl-carrier protein] (n-C16:1) + Diphosphate | cytoplasm | 6.2.1.20 | aas and acpP | -
FA161ACPHi: fatty-acyl-ACP hydrolase | H2O + cis-hexadec-9-enoyl-[acyl-carrier protein] (n-C16:1) → acyl carrier protein + H+ + Hexadecenoate (n-C16:1) | cytoplasm | 3.1.2.14 | acpH | -
AACPS5: acyl-[acyl-carrier-protein] synthetase  (n-C18:1) | acyl carrier protein + ATP + octadecenoate (n-C18:1) → AMP + cis-octadec-11-enoyl-[acyl-carrier protein] (n-C18:1) + Diphosphate | cytoplasm | 6.2.1.20 | aas and acpP | -
AACPS6: acyl-[acyl-carrier-protein] synthetase  (n-C18:0) | acyl carrier protein + ATP + octadecanoate (n-C18:0) → AMP + Octadecanoyl-ACP (n-C18:0ACP) + Diphosphate | cytoplasm | 6.2.1.20 | aas and acpP | -
AACPS7: acyl-[acyl-carrier-protein] synthetase  (n-C12:0) | acyl carrier protein + ATP + Dodecanoate (n-C12:0) → AMP + Dodecanoyl-ACP (n-C12:0ACP) + Diphosphate | cytoplasm | 6.2.1.20 | aas and acpP | -
FA120ACPHi: fatty-acyl-ACP hydrolase | Dodecanoyl-ACP (n-C12:0ACP) + H2O → acyl carrier protein + Dodecanoate (n-C12:0) + H+ | cytoplasm | 3.1.2.14 | acpH | -
AACPS8: acyl-[acyl-carrier-protein] synthetase  (n-C10:0) | acyl carrier protein + ATP + Decanoate (n-C10:0) → AMP + Decanoyl-ACP (n-C10:0ACP) + Diphosphate | cytoplasm | 6.2.1.20 | aas and acpP | -
FA100ACPHi: fatty-acyl-ACP hydrolase | Decanoyl-ACP (n-C10:0ACP) + H2O → acyl carrier protein + Decanoate (n-C10:0) + H+ | cytoplasm | 3.1.2.14 | acpH | -
AACPS9: acyl-[acyl-carrier-protein] synthetase  (n-C8:0) | acyl carrier protein + ATP + octanoate (n-C8:0) → AMP + Octanoyl-ACP (n-C8:0ACP) + Diphosphate | cytoplasm | 6.2.1.20 | aas and acpP | -
FA80ACPHi: fatty-acyl-ACP hydrolase | H2O + Octanoyl-ACP (n-C8:0ACP) → acyl carrier protein + H+ + octanoate (n-C8:0) | cytoplasm | 3.1.2.14 | acpH | -
EAR161y: enoyl-[acyl-carrier-protein] reductase (NADPH) (n-C16:1) | H+ + Nicotinamide adenine dinucleotide phosphate - reduced + trans-3-cis-9-palmitoleoyl-[acyl-carrier protein] → cis-hexadec-9-enoyl-[acyl-carrier protein] (n-C16:1) + Nicotinamide adenine dinucleotide phosphate | cytoplasm | 1.3.1.10 | fabI | -
FA141ACPHi: fatty-acyl-ACP hydrolase | H2O + cis-tetradec-7-enoyl-[acyl-carrier protein] (n-C14:1) → acyl carrier protein + H+ + tetradecenoate (n-C14:1) | cytoplasm | 3.1.2.14 | acpH | -
EAR160y: enoyl-[acyl-carrier-protein] reductase (NADPH) (n-C16:0) | H+ + Nicotinamide adenine dinucleotide phosphate - reduced + trans-Hexadec-2-enoyl-[acyl-carrier protein] → Nicotinamide adenine dinucleotide phosphate + Palmitoyl-ACP (n-C16:0ACP) | cytoplasm | 1.3.1.10 | fabI | -
EAR140y: enoyl-[acyl-carrier-protein] reductase (NADPH) (n-C14:0) | H+ + Nicotinamide adenine dinucleotide phosphate - reduced + trans-Tetradec-2-enoyl-[acyl-carrier protein] → Myristoyl-ACP (n-C14:0ACP) + Nicotinamide adenine dinucleotide phosphate | cytoplasm | 1.3.1.10 | fabI | -
EAR120y: enoyl-[acyl-carrier-protein] reductase (NADPH) (n-C12:0) | H+ + Nicotinamide adenine dinucleotide phosphate - reduced + trans-Dodec-2-enoyl-[acyl-carrier protein] → Dodecanoyl-ACP (n-C12:0ACP) + Nicotinamide adenine dinucleotide phosphate | cytoplasm | 1.3.1.10 | fabI | -
EAR100y: enoyl-[acyl-carrier-protein] reductase (NADPH) (n-C10:0) | H+ + Nicotinamide adenine dinucleotide phosphate - reduced + trans-Dec-2-enoyl-[acyl-carrier protein] → Decanoyl-ACP (n-C10:0ACP) + Nicotinamide adenine dinucleotide phosphate | cytoplasm | 1.3.1.10 | fabI | -
T2DECAI: trans-2-decenoyl-ACP isomerase | trans-Dec-2-enoyl-[acyl-carrier protein] ⇌ cis-dec-3-enoyl-[acyl-carrier protein] (n-C10:1) | cytoplasm | - | fabA | -
3OAS121: 3-oxoacyl-[acyl-carrier-protein] synthase (n-C12:1) | cis-dec-3-enoyl-[acyl-carrier protein] (n-C10:1) + H+ + Malonyl-[acyl-carrier protein] → 3-oxo-cis-dodec-5-enoyl-[acyl-carrier protein] + acyl carrier protein + CO2 | cytoplasm | 2.3.1.41 | fabB | -
3OAR121: 3-oxoacyl-[acyl-carrier-protein] reductase (n-C12:1) | 3-oxo-cis-dodec-5-enoyl-[acyl-carrier protein] + H+ + Nicotinamide adenine dinucleotide phosphate - reduced → (R)-3-hydroxy-cis-dodec-5-enoyl-[acyl-carrier protein] + Nicotinamide adenine dinucleotide phosphate | cytoplasm | 1.1.1.100 | fabG | -
3HAD121: 3-hydroxyacyl-[acyl-carrier-protein] dehydratase (n-C12:1) | (R)-3-hydroxy-cis-dodec-5-enoyl-[acyl-carrier protein] → H2O + trans-3-cis-5-dodecenoyl-[acyl-carrier protein] | cytoplasm | 4.2.1.61 | fabZ or fabA | -
EAR121x: enoyl-[acyl-carrier-protein] reductase (NADH) (n-C12:1) | H+ + Nicotinamide adenine dinucleotide - reduced + trans-3-cis-5-dodecenoyl-[acyl-carrier protein] → cis-dodec-5-enoyl-[acyl-carrier protein] (n-C12:1) + Nicotinamide adenine dinucleotide | cytoplasm | 1.3.1.9 | fabI | -
3OAS141: 3-oxoacyl-[acyl-carrier-protein] synthase (n-C14:1) | cis-dodec-5-enoyl-[acyl-carrier protein] (n-C12:1) + H+ + Malonyl-[acyl-carrier protein] → 3-oxo-cis-myristol-7-eoyl-[acyl-carrier protein] + acyl carrier protein + CO2 | cytoplasm | 2.3.1.41 | fabB | -
3OAR141: 3-oxoacyl-[acyl-carrier-protein] reductase (n-C14:1) | 3-oxo-cis-myristol-7-eoyl-[acyl-carrier protein] + H+ + Nicotinamide adenine dinucleotide phosphate - reduced → (R)-3-hydroxy-cis-myristol-7-eoyl-[acyl-carrier protein] + Nicotinamide adenine dinucleotide phosphate | cytoplasm | 1.1.1.100 | fabG | -
3HAD141: 3-hydroxyacyl-[acyl-carrier-protein] dehydratase (n-C14:1) | (R)-3-hydroxy-cis-myristol-7-eoyl-[acyl-carrier protein] → H2O + trans-3-cis-7-myristoleoyl-[acyl-carrier protein] | cytoplasm | 4.2.1.61 | fabA or fabZ | -
EAR141x: enoyl-[acyl-carrier-protein] reductase (NADH) (n-C14:1) | H+ + Nicotinamide adenine dinucleotide - reduced + trans-3-cis-7-myristoleoyl-[acyl-carrier protein] → Nicotinamide adenine dinucleotide + cis-tetradec-7-enoyl-[acyl-carrier protein] (n-C14:1) | cytoplasm | 1.3.1.9 | fabI | -
EAR141y: enoyl-[acyl-carrier-protein] reductase (NADPH) (n-C14:1) | H+ + Nicotinamide adenine dinucleotide phosphate - reduced + trans-3-cis-7-myristoleoyl-[acyl-carrier protein] → Nicotinamide adenine dinucleotide phosphate + cis-tetradec-7-enoyl-[acyl-carrier protein] (n-C14:1) | cytoplasm | 1.3.1.10 | fabI | -
EAR121y: enoyl-[acyl-carrier-protein] reductase (NADPH) (n-C12:1) | H+ + Nicotinamide adenine dinucleotide phosphate - reduced + trans-3-cis-5-dodecenoyl-[acyl-carrier protein] → cis-dodec-5-enoyl-[acyl-carrier protein] (n-C12:1) + Nicotinamide adenine dinucleotide phosphate | cytoplasm | 1.3.1.10 | fabI | -
EAR80y: enoyl-[acyl-carrier-protein] reductase (NADPH) (n-C8:0) | H+ + Nicotinamide adenine dinucleotide phosphate - reduced + trans-Oct-2-enoyl-[acyl-carrier protein] → Nicotinamide adenine dinucleotide phosphate + Octanoyl-ACP (n-C8:0ACP) | cytoplasm | 1.3.1.10 | fabI | -
EAR60y: enoyl-[acyl-carrier-protein] reductase (NADPH) (n-C6:0) | H+ + Nicotinamide adenine dinucleotide phosphate - reduced + trans-Hex-2-enoyl-[acyl-carrier protein] → Hexanoyl-ACP (n-C6:0ACP) + Nicotinamide adenine dinucleotide phosphate | cytoplasm | 1.3.1.10 | fabI | -
EAR40y: enoyl-[acyl-carrier-protein] reductase (NADPH) (n-C4:0) | But-2-enoyl-[acyl-carrier protein] + H+ + Nicotinamide adenine dinucleotide phosphate - reduced → Butyryl-ACP (n-C4:0ACP) + Nicotinamide adenine dinucleotide phosphate | cytoplasm | 1.3.1.10 | fabI | -
ALAALAr: D-alanine-D-alanine ligase (reversible) | 2 D-Alanine + ATP ⇌ ADP + D-Alanyl-D-alanine + H+ + Phosphate | cytoplasm | 6.3.2.4 | ddlA or ddlB | -
UGMDDS: UDP-N-acetylmuramoyl-L-alanyl-D-glutamyl-meso-2,6-diaminopimeloyl-D-alanyl-D-alanine synthetase | D-Alanyl-D-alanine + ATP + UDP-N-acetylmuramoyl-L-alanyl-D-gamma-glutamyl-meso-2,6-diaminopimelate → ADP + H+ + Phosphate + UDP-N-acetylmuramoyl-L-alanyl-D-glutamyl-meso-2,6-diaminopimeloyl-D-alanyl-D-alanine | cytoplasm | 6.3.2.15 | murF | -
PAPPT3: phospho-N-acetylmuramoyl-pentapeptide-transferase (meso-2,6-diaminopimelate) | Undecaprenyl phosphate + UDP-N-acetylmuramoyl-L-alanyl-D-glutamyl-meso-2,6-diaminopimeloyl-D-alanyl-D-alanine → Undecaprenyl-diphospho-N-acetylmuramoyl-L-alanyl-D-glutamyl-meso-2,6-diaminopimeloyl-D-alanyl-D-alanine + UMP | cytoplasm | 2.7.8.13 | mraY | -
UAGPT3: UDP-N-acetylglucosamine-N-acetylmuramyl-(pentapeptide)pyrophosphoryl-undecaprenol N-acetylglucosamine transferase | UDP-N-acetyl-D-glucosamine + Undecaprenyl-diphospho-N-acetylmuramoyl-L-alanyl-D-glutamyl-meso-2,6-diaminopimeloyl-D-alanyl-D-alanine → H+ + Undecaprenyl-diphospho-N-acetylmuramoyl-(N-acetylglucosamine)-L-ala-D-glu-meso-2,6-diaminopimeloyl-D-ala-D-ala + UDP | cytoplasm | 2.4.1.227 | murG | -
ETHAAL: Ethanolamine ammonia-lyase | Ethanolamine → Acetaldehyde + Ammonium | cytoplasm | 4.3.1.7 | eutC and eutB | -
FACOAL100t2pp: fatty-acid-CoA ligase (decanoate transport via vectoral Co-A coupling) | ATP [cytoplasm] + Coenzyme A [cytoplasm] + Decanoate (n-C10:0) [periplasm] + H+ [periplasm] → AMP [cytoplasm] + Decanoyl-CoA (n-C10:0CoA) [cytoplasm] + H+ [cytoplasm] + Diphosphate [cytoplasm] | several | 6.2.1.3 | fadD or fadK | -
FACOAE100: fatty-acid-CoA thioesterase (decanoate) | Decanoyl-CoA (n-C10:0CoA) + H2O → Coenzyme A + Decanoate (n-C10:0) + H+ | cytoplasm | 3.1.2.2 | tesB | -
FACOAL120t2pp: fatty-acid-CoA ligase (dodecanoate transport via vectoral Co-A coupling) | ATP [cytoplasm] + Coenzyme A [cytoplasm] + Dodecanoate (n-C12:0) [periplasm] + H+ [periplasm] → AMP [cytoplasm] + Dodecanoyl-CoA (n-C12:0CoA) [cytoplasm] + H+ [cytoplasm] + Diphosphate [cytoplasm] | several | 6.2.1.3 | fadK or fadD | -
FACOAE120: fatty-acid-CoA thioesterase (dodecanoate) | Dodecanoyl-CoA (n-C12:0CoA) + H2O → Coenzyme A + Dodecanoate (n-C12:0) + H+ | cytoplasm | 3.1.2.2 | tesB | -
FACOAL140t2pp: fatty-acid-CoA ligase (tetradecanoate transport via vectoral Co-A coupling) | ATP [cytoplasm] + Coenzyme A [cytoplasm] + H+ [periplasm] + tetradecanoate (n-C14:0) [periplasm] → AMP [cytoplasm] + H+ [cytoplasm] + Diphosphate [cytoplasm] + Tetradecanoyl-CoA (n-C14:0CoA) [cytoplasm] | several | 6.2.1.3 | fadK or fadD | -
FACOAE140: fatty-acid-CoA thioesterase (tetradecanoate) | H2O + Tetradecanoyl-CoA (n-C14:0CoA) → Coenzyme A + H+ + tetradecanoate (n-C14:0) | cytoplasm | 3.1.2.2 | tesB | -
FACOAL141t2pp: fatty-acid-CoA ligase (tetradecenoate transport via vectoral Co-A coupling) | ATP [cytoplasm] + Coenzyme A [cytoplasm] + H+ [periplasm] + tetradecenoate (n-C14:1) [periplasm] → AMP [cytoplasm] + H+ [cytoplasm] + Diphosphate [cytoplasm] + Tetradecenoyl-CoA (n-C14:1CoA) [cytoplasm] | several | 6.2.1.3 | fadK or fadD | -
FACOAE141: fatty-acid-CoA thioesterase (tetradecenoate) | H2O + Tetradecenoyl-CoA (n-C14:1CoA) → Coenzyme A + H+ + tetradecenoate (n-C14:1) | cytoplasm | - | tesB | -
FACOAL160t2pp: fatty-acid-CoA ligase (hexadecanoate transport via vectoral Co-A coupling) | ATP [cytoplasm] + Coenzyme A [cytoplasm] + H+ [periplasm] + Hexadecanoate (n-C16:0) [periplasm] → AMP [cytoplasm] + H+ [cytoplasm] + Palmitoyl-CoA (n-C16:0CoA) [cytoplasm] + Diphosphate [cytoplasm] | several | 6.2.1.3 | fadK or fadD | -
FACOAE160: fatty-acid-CoA thioesterase (hexadecanoate) | H2O + Palmitoyl-CoA (n-C16:0CoA) → Coenzyme A + H+ + Hexadecanoate (n-C16:0) | cytoplasm | 3.1.2.2, 3.1.2.22 | tesB | -
FACOAL161t2pp: fatty-acid-CoA ligase (hexadecenoate transport via vectoral Co-A coupling) | ATP [cytoplasm] + Coenzyme A [cytoplasm] + H+ [periplasm] + Hexadecenoate (n-C16:1) [periplasm] → AMP [cytoplasm] + H+ [cytoplasm] + Hexadecenoyl-CoA (n-C16:1CoA) [cytoplasm] + Diphosphate [cytoplasm] | several | 6.2.1.3 | fadD or fadK | -
FACOAE161: fatty-acid-CoA thioesterase (hexadecenoate) | H2O + Hexadecenoyl-CoA (n-C16:1CoA) → Coenzyme A + H+ + Hexadecenoate (n-C16:1) | cytoplasm | - | tesB | -
FACOAL180t2pp: fatty-acid-CoA ligase (octadecanoate transport via vectoral Co-A coupling) | ATP [cytoplasm] + Coenzyme A [cytoplasm] + H+ [periplasm] + octadecanoate (n-C18:0) [periplasm] → AMP [cytoplasm] + H+ [cytoplasm] + Diphosphate [cytoplasm] + Stearoyl-CoA (n-C18:0CoA) [cytoplasm] | several | 6.2.1.3 | fadK or fadD | -
FACOAE180: fatty-acid-CoA thioesterase (octadecanoate) | H2O + Stearoyl-CoA (n-C18:0CoA) → Coenzyme A + H+ + octadecanoate (n-C18:0) | cytoplasm | 3.1.2.2 | tesB | -
FACOAL181t2pp: fatty-acid-CoA ligase (octadecenoate transport via vectoral Co-A coupling) | ATP [cytoplasm] + Coenzyme A [cytoplasm] + H+ [periplasm] + octadecenoate (n-C18:1) [periplasm] → AMP [cytoplasm] + H+ [cytoplasm] + Octadecenoyl-CoA (n-C18:1CoA) [cytoplasm] + Diphosphate [cytoplasm] | several | 6.2.1.3 | fadD or fadK | -
FACOAE181: fatty-acid-CoA thioesterase (octadecenoate) | H2O + Octadecenoyl-CoA (n-C18:1CoA) → Coenzyme A + H+ + octadecenoate (n-C18:1) | cytoplasm | - | tesB | -
FACOAL60t2pp: fatty-acid-CoA ligase (hexanoate transport via vectoral Co-A coupling) | ATP [cytoplasm] + Coenzyme A [cytoplasm] + H+ [periplasm] + Hexanoate (n-C6:0) [periplasm] → AMP [cytoplasm] + H+ [cytoplasm] + Hexanoyl-CoA (n-C6:0CoA) [cytoplasm] + Diphosphate [cytoplasm] | several | 6.2.1.3 | fadD or fadK | -
FACOAE60: fatty-acid-CoA thioesterase (hexanoate) | H2O + Hexanoyl-CoA (n-C6:0CoA) → Coenzyme A + H+ + Hexanoate (n-C6:0) | cytoplasm | - | tesB | -
FACOAL80t2pp: fatty-acid-CoA ligase (octanoate transport via vectoral Co-A coupling) | ATP [cytoplasm] + Coenzyme A [cytoplasm] + H+ [periplasm] + octanoate (n-C8:0) [periplasm] → AMP [cytoplasm] + H+ [cytoplasm] + Octanoyl-CoA (n-C8:0CoA) [cytoplasm] + Diphosphate [cytoplasm] | several | 6.2.1.3 | fadD or fadK | -
FACOAE80: fatty-acid-CoA thioesterase (octanoate) | H2O + Octanoyl-CoA (n-C8:0CoA) → Coenzyme A + H+ + octanoate (n-C8:0) | cytoplasm | - | tesB | -
G1PACT: glucosamine-1-phosphate N-acetyltransferase | Acetyl-CoA + D-Glucosamine 1-phosphate → N-Acetyl-D-glucosamine 1-phosphate + Coenzyme A + H+ | cytoplasm | 2.3.1.157 | glmU | -
UAGDP: UDP-N-acetylglucosamine diphosphorylase | N-Acetyl-D-glucosamine 1-phosphate + H+ + UTP → Diphosphate + UDP-N-acetyl-D-glucosamine | cytoplasm | 2.7.7.23 | glmU | -
ACGAMT: UDP-N-acetylglucosamine:undecaprenylphosphate N-acetylglucosamine -1-phosphate transferase | UDP-N-acetyl-D-glucosamine + Undecaprenyl phosphate → UMP + Undecaprenyl diphospho N-acetyl-glucosamine | cytoplasm | - | wecA | -
ACMAMUT: UDP-N-acetyl-D-mannosaminuronic acid transferase | UDP-N-acetyl-D-mannosaminouronate + Undecaprenyl diphospho N-acetyl-glucosamine → H+ + UDP + Undecaprenyl-diphospho-N-acetylglucosamine-N-acetylmannosaminuronate | cytoplasm | 2.4.1.180 | rffM | -
AADDGT: dTDP-N-4-acetamido-4,6-dideoxy-D-galactose transferase | dTDP-4-acetamido-4,6-dideoxy-D-galactose + Undecaprenyl-diphospho-N-acetylglucosamine-N-acetylmannosaminuronate → dTDP + H+ + Undecaprenyl-diphospho N-acetylglucosamine-N-acetylmannosaminuronate-N-acetamido-4,6-dideoxy-D-galactose | cytoplasm | 2.4.1.325 | wecF | -
UAG2E: UDP-N-acetylglucosamine 2-epimerase | UDP-N-acetyl-D-glucosamine ⇌ UDP-N-acetyl-D-mannosamine | cytoplasm | 5.1.3.14 | wecB | -
UACMAMO: UDP-N-acetyl-D-mannosamine oxidoreductase | H2O + 2 Nicotinamide adenine dinucleotide + UDP-N-acetyl-D-mannosamine → 3 H+ + 2 Nicotinamide adenine dinucleotide - reduced + UDP-N-acetyl-D-mannosaminouronate | cytoplasm | 1.1.1.336 | wecC | -
UAGCVT: UDP-N-acetylglucosamine 1-carboxyvinyltransferase | Phosphoenolpyruvate + UDP-N-acetyl-D-glucosamine → Phosphate + UDP-N-acetyl-3-O-(1-carboxyvinyl)-D-glucosamine | cytoplasm | 2.5.1.7 | murA | -
UAPGR: UDP-N-acetylenolpyruvoylglucosamine reductase | H+ + Nicotinamide adenine dinucleotide phosphate - reduced + UDP-N-acetyl-3-O-(1-carboxyvinyl)-D-glucosamine → Nicotinamide adenine dinucleotide phosphate + UDP-N-acetylmuramate | cytoplasm | 1.1.1.158 | murB | -
UAMAS: UDP-N-acetylmuramoyl-L-alanine synthetase | L-Alanine + ATP + UDP-N-acetylmuramate → ADP + H+ + Phosphate + UDP-N-acetylmuramoyl-L-alanine | cytoplasm | 6.3.2.8 | murC | -
UAMAGS: UDP-N-acetylmuramoyl-L-alanyl-D-glutamate synthetase | ATP + D-Glutamate + UDP-N-acetylmuramoyl-L-alanine → ADP + H+ + Phosphate + UDP-N-acetylmuramoyl-L-alanyl-D-glutamate | cytoplasm | 6.3.2.9 | murD | -
UAAGDS: UDP-N-acetylmuramoyl-L-alanyl-D-glutamyl-meso-2,6-diaminopimelate synthetase | meso-2,6-Diaminoheptanedioate + ATP + UDP-N-acetylmuramoyl-L-alanyl-D-glutamate → ADP + H+ + Phosphate + UDP-N-acetylmuramoyl-L-alanyl-D-gamma-glutamyl-meso-2,6-diaminopimelate | cytoplasm | 6.3.2.13 | murE | -
G1PTT: glucose-1-phosphate thymidylyltransferase | dTTP + D-Glucose 1-phosphate + H+ → dTDPglucose + Diphosphate | cytoplasm | 2.7.7.24 | rfbA or rffH | -
TDPGDH: dTDPglucose 4,6-dehydratase | dTDPglucose → dTDP-4-dehydro-6-deoxy-D-glucose + H2O | cytoplasm | 4.2.1.46 | rffG or rfbB | -
TDPAGTA: dTDP-4-amino-4,6-dideoxy-D-glucose transaminase | dTDP-4-dehydro-6-deoxy-D-glucose + L-Glutamate → 2-Oxoglutarate + dTDP-4-amino-4,6-dideoxy-D-galactose | cytoplasm | 2.6.1.33 | wecE | -
TDPADGAT: dTDP-4-amino-4,6-dideoxy-D-glucose acetyltransferase | Acetyl-CoA + dTDP-4-amino-4,6-dideoxy-D-galactose → Coenzyme A + dTDP-4-acetamido-4,6-dideoxy-D-galactose + H+ | cytoplasm | 2.3.1.210 | rffC | -
TDPDRE: dTDP-4-dehydrorhamnose 3,5-epimerase | dTDP-4-dehydro-6-deoxy-D-glucose → dTDP-4-dehydro-6-deoxy-L-mannose | cytoplasm | 5.1.3.13 | rfbC | -
TDPDRR: dTDP-4-dehydrorhamnose reductase | dTDP-4-dehydro-6-deoxy-L-mannose + H+ + Nicotinamide adenine dinucleotide phosphate - reduced → dTDP-L-rhamnose + Nicotinamide adenine dinucleotide phosphate | cytoplasm | 1.1.1.133 | rfbD | -
GALUi: UTP-glucose-1-phosphate uridylyltransferase (irreversible) | D-Glucose 1-phosphate + H+ + UTP → Diphosphate + UDPglucose | cytoplasm | 2.7.7.9 | galU | -
UDPGD: UDPglucose 6-dehydrogenase | H2O + 2 Nicotinamide adenine dinucleotide + UDPglucose → 3 H+ + 2 Nicotinamide adenine dinucleotide - reduced + UDP-D-glucuronate | cytoplasm | 1.1.1.22 | ugd | -
GF6PTA: glutamine-fructose-6-phosphate transaminase | D-Fructose 6-phosphate + L-Glutamine → D-Glucosamine 6-phosphate + L-Glutamate | cytoplasm | 2.6.1.16 | glmS | -
PGAMT: phosphoglucosamine mutase | D-Glucosamine 1-phosphate ⇌ D-Glucosamine 6-phosphate | cytoplasm | 5.4.2.10 | glmM | -
GLUR: glutamate racemase | D-Glutamate ⇌ L-Glutamate | cytoplasm | 5.1.1.3 | murI | -
MI1PP: myo-inositol 1-phosphatase | H2O + 1D-myo-Inositol 1-phosphate → myo-Inositol + Phosphate | cytoplasm | 3.1.3.25 | suhB | -
UDCPDP: undecaprenyl-diphosphatase | H2O + Undecaprenyl diphosphate → H+ + Phosphate + Undecaprenyl phosphate | cytoplasm | 3.6.1.27 | ybjG or pgpB or bacA | -
UDCPDPpp: undecaprenyl-diphosphatase (periplasm) | H2O + Undecaprenyl diphosphate → H+ + Phosphate + Undecaprenyl phosphate | periplasm | 3.6.1.27 | pgpB or bacA or ybjG | -
UDPGALM: UDPgalactopyranose mutase | UDPgalactose → UDP-D-galacto-1,4-furanose | cytoplasm | 5.4.99.9 | glf | -
GDMANE: GDP-4-dehydro-6-deoxy-D-mannose epimerase | GDP-4-dehydro-6-deoxy-D-mannose → GDP-4-oxo-L-fucose | cytoplasm | 5 | fcl | -
GOFUCR: GDP-4-oxo-L-fucose reductase | GDP-4-oxo-L-fucose + H+ + Nicotinamide adenine dinucleotide phosphate - reduced → GDP-L-fucose + Nicotinamide adenine dinucleotide phosphate | cytoplasm | 1.1.1.271 | fcl | -
GDPMNH: GDP-mannose mannosyl hydrolase | GDP-D-mannose + H2O → GDP + H+ + D-Mannose | cytoplasm | - | gmm | -
GDPMNP: GDP-mannose phyrophosphatase | GDP-D-mannose + H2O → GMP + 2 H+ + D-Mannose 1-phosphate | cytoplasm | 3.6.1.-, 3.6.1.21 | nudK | -
MAN1PT2: mannose-1-phosphate guanylyltransferase (GDP) | GDP + H+ + D-Mannose 1-phosphate → GDP-D-mannose + Phosphate | cytoplasm | 2.7.7.22 | cpsB | -
GMAND: GDP-D-mannose dehydratase | GDP-D-mannose → GDP-4-dehydro-6-deoxy-D-mannose + H2O | cytoplasm | 4.2.1.47 | gmd | -

Genes: fabA, fabZ, fabG, fabB, fabF, aas, acpP, wecF, wecA, rffM, ddlA, ddlB, fabI, eutC, eutB, acpH, tesB, fadD, fadK, glmU, rfbA, rffH, galU, fcl, gmm, nudK, glmS, murI, gmd, cpsB, suhB, mraY, glmM, rffC, wecE, rfbC, rfbD, rffG, rfbB, murE, wecC, wecB, murA, murG, murD, murC, murB, ybjG, pgpB, bacA, glf, ugd, murF